One subsystem of Paracoccus_lumpedNitrification_completeMedia (Riemer1818/cattlelyst_models_2021), a genome-scale metabolic model of Paracoccus denitrificans: 3 reactions and 4 genes.
The model file names no subsystems; reactions are grouped by the subsystem or pathway that their identifiers have in BiGG, VMH, KEGG or MetaCyc, so a group may be only a fragment of its pathway.

reaction | equation | compartment | EC | gene rule | PMID
(5-Glutamyl)-peptide:amino-acid 5-glutamyltransferase | L-Glutamate + L-3-Cyanoalanine <=> H2O + gamma-Glutamyl-beta-cyanoalanine | cytosol_0 | 2.3.2.2 | fig|266.10.peg.4206 | -
formamide hydro lyase cyanide forming | Formamide <=> H2O + HCN | cytosol_0 | 2.7.1.59, 4.2.1.66, 5.1.3.8 | fig|266.10.peg.4852 or fig|266.10.peg.3298 | -
(Z)-phenylacetaldehyde-oxime hydro-lyase | (Z)-Phenylacetaldehyde oxime <=> H2O + Benzyl cyanide | cytosol_0 | 4.99.1.7 | fig|266.10.peg.2834 | -

Subsystem: Cyanoamino acid metabolism